Transport, Inner Membrane in an organism or community that the file does not name (part 2 of 2)
Subsystem of SRR9206330.asm1 (Gibbons-Lab/2021_microbiome_course_data), a genome-scale metabolic model of an organism or community that the file does not name. It holds 209 reactions and 62 genes.
The model file names no subsystems; reactions are grouped by the subsystem or pathway that their identifiers have in BiGG, VMH, KEGG or MetaCyc, so a group may be only a fragment of its pathway.

112. Phosphatidate transport via ABC system (n-C18:0, periplasm) (PA180abcpp)
   ATP [cytosol] + H2O [cytosol] + 1,2-dioctadecanoyl-sn-glycerol 3-phosphate [cytosol] -> ADP [cytosol] + H+ [cytosol] + 1,2-dioctadecanoyl-sn-glycerol 3-phosphate [periplasm] + Phosphate [cytosol]
   Genes: k141_57_1
   MetaNetX MNXR102309

113. Phosphatidate transport via ABC system (n-C18:1, periplasm) (PA181abcpp)
   ATP [cytosol] + H2O [cytosol] + 1,2-dioctadec-11-enoyl-sn-glycerol 3-phosphate [cytosol] -> ADP [cytosol] + H+ [cytosol] + 1,2-dioctadec-11-enoyl-sn-glycerol 3-phosphate [periplasm] + Phosphate [cytosol]
   Genes: k141_57_1
   MetaNetX MNXR102310

114. Phosphatidylethanolamine transport via ABC system (n-C12:0, periplasm) (PE120abcpp)
   ATP [cytosol] + H2O [cytosol] + Phosphatidylethanolamine (didodecanoyl, n-C12:0) [cytosol] -> ADP [cytosol] + H+ [cytosol] + Phosphatidylethanolamine (didodecanoyl, n-C12:0) [periplasm] + Phosphate [cytosol]
   Genes: k141_57_1
   MetaNetX MNXR102441

115. Phosphatidylethanolamine transport via ABC system (n-C14:0, periplasm) (PE140abcpp)
   ATP [cytosol] + H2O [cytosol] + Phosphatidylethanolamine (ditetradecanoyl, n-C14:0) [cytosol] -> ADP [cytosol] + H+ [cytosol] + Phosphatidylethanolamine (ditetradecanoyl, n-C14:0) [periplasm] + Phosphate [cytosol]
   Genes: k141_57_1
   MetaNetX MNXR102442

116. Phosphatidylethanolamine transport via ABC system (n-C14:1, periplasm) (PE141abcpp)
   ATP [cytosol] + H2O [cytosol] + Phosphatidylethanolamine (ditetradec-7-enoyl, n-C14:1) [cytosol] -> ADP [cytosol] + H+ [cytosol] + Phosphatidylethanolamine (ditetradec-7-enoyl, n-C14:1) [periplasm] + Phosphate [cytosol]
   Genes: k141_57_1
   MetaNetX MNXR102443

117. Phosphatidylethanolamine transport via ABC system (n-C16:0, periplasm) (PE160abcpp)
   ATP [cytosol] + H2O [cytosol] + Phosphatidylethanolamine (dihexadecanoyl, n-C16:0) [cytosol] -> ADP [cytosol] + H+ [cytosol] + Phosphatidylethanolamine (dihexadecanoyl, n-C16:0) [periplasm] + Phosphate [cytosol]
   Genes: k141_57_1
   MetaNetX MNXR102444

118. Phosphatidylethanolamine transport via ABC system (n-C16:1, periplasm) (PE161abcpp)
   ATP [cytosol] + H2O [cytosol] + Phosphatidylethanolamine (dihexadec-9enoyl, n-C16:1) [cytosol] -> ADP [cytosol] + H+ [cytosol] + Phosphatidylethanolamine (dihexadec-9enoyl, n-C16:1) [periplasm] + Phosphate [cytosol]
   Genes: k141_57_1
   MetaNetX MNXR102445

119. Phosphatidylethanolamine transport via ABC system (n-C18:0, periplasm) (PE180abcpp)
   ATP [cytosol] + H2O [cytosol] + Phosphatidylethanolamine (dioctadecanoyl, n-C18:0) [cytosol] -> ADP [cytosol] + H+ [cytosol] + Phosphatidylethanolamine (dioctadecanoyl, n-C18:0) [periplasm] + Phosphate [cytosol]
   Genes: k141_57_1
   MetaNetX MNXR102450

120. Phosphatidylethanolamine transport via ABC system (n-C18:1, periplasm) (PE181abcpp)
   ATP [cytosol] + H2O [cytosol] + Phosphatidylethanolamine (dioctadec-11-enoyl, n-C18:1) [cytosol] -> ADP [cytosol] + H+ [cytosol] + Phosphatidylethanolamine (dioctadec-11-enoyl, n-C18:1) [periplasm] + Phosphate [cytosol]
   Genes: k141_57_1
   MetaNetX MNXR102459

121. Phosphoenolpyruvate phosphate antiporter periplasm (PEPt6pp)
   Phosphoenolpyruvate [periplasm] + Phosphate [cytosol] -> Phosphoenolpyruvate [cytosol] + Phosphate [periplasm]
   Genes: k141_57_152
   MetaNetX MNXR102490

122. N-Acetyl-D-glucosamine transport via PEP:Pyr PTS  (periplasm) (ACGAptspp)
   N-Acetyl-D-glucosamine [periplasm] + Phosphoenolpyruvate [cytosol] -> N-Acetyl-D-glucosamine 6-phosphate [cytosol] + Pyruvate [cytosol]
   Genes: k141_146_95
   MetaNetX MNXR95253

123. Fructose transport via PEP:Pyr PTS (f6p generating) (periplasm) (FRUpts2pp)
   D-Fructose [periplasm] + Phosphoenolpyruvate [cytosol] -> D-Fructose 6-phosphate [cytosol] + Pyruvate [cytosol]
   Genes: k141_146_95
   MetaNetX MNXR99662

124. D-fructose transport via PEP:Pyr PTS (periplasm) (FRUptspp)
   D-Fructose [periplasm] + Phosphoenolpyruvate [cytosol] -> D-Fructose 1-phosphate [cytosol] + Pyruvate [cytosol]
   Genes: k141_146_95
   MetaNetX MNXR99661

125. D-glucose transport via PEP:Pyr PTS (periplasm) (GLCptspp)
   D-Glucose [periplasm] + Phosphoenolpyruvate [cytosol] -> D-Glucose 6-phosphate [cytosol] + Pyruvate [cytosol]
   Genes: k141_146_95
   MetaNetX MNXR100237

126. Maltose transport via PEP:Pyr PTS (periplasm) (MALTptspp)
   Maltose [periplasm] + Phosphoenolpyruvate [cytosol] -> Maltose 6'-phosphate [cytosol] + Pyruvate [cytosol]
   Genes: k141_146_95
   MetaNetX MNXR101363

127. D-mannose transport via PEP:Pyr PTS (periplasm) (MANptspp)
   D-Mannose [periplasm] + Phosphoenolpyruvate [cytosol] -> D-Mannose 6-phosphate [cytosol] + Pyruvate [cytosol]
   Genes: k141_146_95
   MetaNetX MNXR101401

128. Sucrose transport via PEP:Pyr  (periplasm) (SUCptspp)
   Phosphoenolpyruvate [cytosol] + Sucrose [periplasm] -> Pyruvate [cytosol] + Sucrose 6-phosphate [cytosol]
   Genes: k141_146_95
   MetaNetX MNXR104643

129. Trehalose transport via PEP:Pyr PTS (periplasm) (TREptspp), EC 2.7.1.69
   Phosphoenolpyruvate [cytosol] + Trehalose [periplasm] -> Pyruvate [cytosol] + Alpha,alpha'-Trehalose 6-phosphate [cytosol]
   Genes: k141_146_95
   MetaNetX MNXR104931

130. Phosphatidylglycerol transport via ABC system (n-C12:0, periplasm) (PG120abcpp)
   ATP [cytosol] + H2O [cytosol] + Phosphatidylglycerol (didodecanoyl, n-C12:0) [cytosol] -> ADP [cytosol] + H+ [cytosol] + Phosphatidylglycerol (didodecanoyl, n-C12:0) [periplasm] + Phosphate [cytosol]
   Genes: k141_57_1
   MetaNetX MNXR102516

131. Phosphatidylglycerol transport via ABC system (n-C14:0, periplasm) (PG140abcpp)
   ATP [cytosol] + H2O [cytosol] + Phosphatidylglycerol (ditetradecanoyl, n-C14:0) [cytosol] -> ADP [cytosol] + H+ [cytosol] + Phosphatidylglycerol (ditetradecanoyl, n-C14:0) [periplasm] + Phosphate [cytosol]
   Genes: k141_57_1
   MetaNetX MNXR102517

132. Phosphatidylglycerol transport via ABC system (n-C14:1, periplasm) (PG141abcpp)
   ATP [cytosol] + H2O [cytosol] + Phosphatidylglycerol (ditetradec-7-enoyl, n-C14:1) [cytosol] -> ADP [cytosol] + H+ [cytosol] + Phosphatidylglycerol (ditetradec-7-enoyl, n-C14:1) [periplasm] + Phosphate [cytosol]
   Genes: k141_57_1
   MetaNetX MNXR102518

133. Phosphatidylglycerol transport via ABC system (n-C16:0, periplasm) (PG160abcpp)
   ATP [cytosol] + H2O [cytosol] + Phosphatidylglycerol (dihexadecanoyl, n-C16:0) [cytosol] -> ADP [cytosol] + H+ [cytosol] + Phosphatidylglycerol (dihexadecanoyl, n-C16:0) [periplasm] + Phosphate [cytosol]
   Genes: k141_57_1
   MetaNetX MNXR102519

134. Phosphatidylglycerol transport via ABC system (n-C16:1, periplasm) (PG161abcpp)
   ATP [cytosol] + H2O [cytosol] + Phosphatidylglycerol (dihexadec-9-enoyl, n-C16:1) [cytosol] -> ADP [cytosol] + H+ [cytosol] + Phosphatidylglycerol (dihexadec-9-enoyl, n-C16:1) [periplasm] + Phosphate [cytosol]
   Genes: k141_57_1
   MetaNetX MNXR102520

135. Phosphatidylglycerol transport via ABC system (n-C18:0, periplasm) (PG180abcpp)
   ATP [cytosol] + H2O [cytosol] + Phosphatidylglycerol (dioctadecanoyl, n-C18:0) [cytosol] -> ADP [cytosol] + H+ [cytosol] + Phosphatidylglycerol (dioctadecanoyl, n-C18:0) [periplasm] + Phosphate [cytosol]
   Genes: k141_57_1
   MetaNetX MNXR102521

136. Phosphatidylglycerol transport via ABC system (n-C18:1, periplasm) (PG181abcpp)
   ATP [cytosol] + H2O [cytosol] + Phosphatidylglycerol (dioctadec-11-enoyl, n-C18:1) [cytosol] -> ADP [cytosol] + H+ [cytosol] + Phosphatidylglycerol (dioctadec-11-enoyl, n-C18:1) [periplasm] + Phosphate [cytosol]
   Genes: k141_57_1
   MetaNetX MNXR102524

137. Phosphatidylglycerophosphate transport via ABC system (n-C12:0, periplasm) (PGP120abcpp)
   ATP [cytosol] + H2O [cytosol] + Phosphatidylglycerophosphate (didodecanoyl, n-C12:0) [cytosol] -> ADP [cytosol] + H+ [cytosol] + Phosphatidylglycerophosphate (didodecanoyl, n-C12:0) [periplasm] + Phosphate [cytosol]
   Genes: k141_57_1
   MetaNetX MNXR102550

138. Phosphatidylglycerophosphate transport via ABC system (n-C14:0, periplasm) (PGP140abcpp)
   ATP [cytosol] + H2O [cytosol] + Phosphatidylglycerophosphate (ditetradecanoyl, n-C14:0) [cytosol] -> ADP [cytosol] + H+ [cytosol] + Phosphatidylglycerophosphate (ditetradecanoyl, n-C14:0) [periplasm] + Phosphate [cytosol]
   Genes: k141_57_1
   MetaNetX MNXR102551

139. Phosphatidylglycerophosphate transport via ABC system (n-C14:1, periplasm) (PGP141abcpp)
   ATP [cytosol] + H2O [cytosol] + Phosphatidylglycerophosphate (ditetradec-7-enoyl, n-C14:1) [cytosol] -> ADP [cytosol] + H+ [cytosol] + Phosphatidylglycerophosphate (ditetradec-7-enoyl, n-C14:1) [periplasm] + Phosphate [cytosol]
   Genes: k141_57_1
   MetaNetX MNXR102552

140. Phosphatidylglycerophosphate transport via ABC system (n-C16:0, periplasm) (PGP160abcpp)
   ATP [cytosol] + H2O [cytosol] + Phosphatidylglycerophosphate (dihexadecanoyl, n-C16:0) [cytosol] -> ADP [cytosol] + H+ [cytosol] + Phosphatidylglycerophosphate (dihexadecanoyl, n-C16:0) [periplasm] + Phosphate [cytosol]
   Genes: k141_57_1
   MetaNetX MNXR102553

141. Phosphatidylglycerophosphate transport via ABC system (n-C16:1, periplasm) (PGP161abcpp)
   ATP [cytosol] + H2O [cytosol] + Phosphatidylglycerophosphate (dihexadec-9-enoyl, n-C16:1) [cytosol] -> ADP [cytosol] + H+ [cytosol] + Phosphatidylglycerophosphate (dihexadec-9-enoyl, n-C16:1) [periplasm] + Phosphate [cytosol]
   Genes: k141_57_1
   MetaNetX MNXR102554

142. Phosphatidylglycerophosphate transport via ABC system (n-C18:0, periplasm) (PGP180abcpp)
   ATP [cytosol] + H2O [cytosol] + Phosphatidylglycerophosphate (dioctadecanoyl, n-C18:0) [cytosol] -> ADP [cytosol] + H+ [cytosol] + Phosphatidylglycerophosphate (dioctadecanoyl, n-C18:0) [periplasm] + Phosphate [cytosol]
   Genes: k141_57_1
   MetaNetX MNXR102555

143. Phosphatidylglycerophosphate transport via ABC system (n-C18:1, periplasm) (PGP181abcpp)
   ATP [cytosol] + H2O [cytosol] + Phosphatidylglycerophosphate (dioctadec-11-enoyl, n-C18:1) [cytosol] -> ADP [cytosol] + H+ [cytosol] + Phosphatidylglycerophosphate (dioctadec-11-enoyl, n-C18:1) [periplasm] + Phosphate [cytosol]
   Genes: k141_57_1
   MetaNetX MNXR102558

144. Phosphate transport in via three Na+ symporter (periplasm) (PIt7ipp)
   3 Sodium [periplasm] + Phosphate [periplasm] -> 3 Sodium [cytosol] + Phosphate [cytosol]
   Genes: k141_212_43
   MetaNetX MNXR102874

145. Inorganic diphosphatase (one proton translocation) (periplasm) (PPA_1pp), EC 3.6.1.1
   H2O [cytosol] + Diphosphate [cytosol] -> H+ [periplasm] + 2 Phosphate [cytosol]
   Genes: k141_57_22
   Rhea 24576, 24577; KEGG R00004; MetaNetX MNXR100808

146. Pyrrolo quinoline quinone transport inner membrane (PQQH2tpp)
   Reduced pyrroloquinoline-quinone [cytosol] <-> Reduced pyrroloquinoline-quinone [periplasm]

147. Pyrrolo quinoline quinone transport inner membrane (PQQtpp)
   Pyrroloquinoline-quinone [cytosol] <-> Pyrroloquinoline-quinone [periplasm]

148. L-Prolinylglycine (Pro-Gly) transport via ABC system (periplasm) (PROGLYabcpp)
   ATP [cytosol] + H2O [cytosol] + L-Prolinylglycine [periplasm] -> ADP [cytosol] + H+ [cytosol] + Phosphate [cytosol] + L-Prolinylglycine [cytosol]
   MetaNetX MNXR103190

149. L-proline transport via ABC system (periplasm) (PROabcpp)
   ATP [cytosol] + H2O [cytosol] + L-Proline [periplasm] -> ADP [cytosol] + H+ [cytosol] + Phosphate [cytosol] + L-Proline [cytosol]
   Genes: k141_220_38 or k141_57_18
   Rhea 29815, 29816; MetaNetX MNXR103210

150. Putrescine transport via ABC system (periplasm) (PTRCabcpp), EC 3.6.3.31
   ATP [cytosol] + H2O [cytosol] + Putrescine [periplasm] -> ADP [cytosol] + H+ [cytosol] + Phosphate [cytosol] + Putrescine [cytosol]
   Genes: k141_158_37 or (k141_158_35 and k141_158_37) or (k141_12_132 and k141_158_34 and k141_158_35) or (k141_12_132 and k141_158_35 and k141_158_36) or (k141_158_34 and k141_158_35 and k141_158_37) or (k141_158_35 and k141_158_36 and k141_158_37) or (k141_12_132 and k141_158_34 and k141_158_35 and k141_158_36) or (k141_158_34 and k141_158_35 and k141_158_36 and k141_158_37)
   Rhea 29995, 29996; MetaNetX MNXR103338

151. P methyltoluene passive diffusion (P_XYLtpp)
   P-methyltoluene [periplasm] -> P-methyltoluene [cytosol]
   MetaNetX MNXR103388

152. R 3 Hydroxy acid transport diffusion C70   periplasm (RHA70tpp)
   3 hydroxyheptanoic acid [periplasm] <-> 3 hydroxyheptanoic acid [cytosol]

153. R 3 Hydroxyphenyl acid transport diffusion C50   periplasm (RHAP50tpp)
   3 Hydroxy 5 phenylpentanoic acic [periplasm] <-> 3 Hydroxy 5 phenylpentanoic acic [cytosol]

154. R 3 Hydroxyphenyl acid transport diffusion C60   periplasm (RHAP60tpp)
   3 Hydroxy 6 phenylhexanoic acid [periplasm] <-> 3 Hydroxy 6 phenylhexanoic acid [cytosol]

155. R 3 Hydroxyphenyl acid transport diffusion C70   periplasm (RHAP70tpp)
   3 Hydroxy 7 phenylheptanoic acid [periplasm] <-> 3 Hydroxy 7 phenylheptanoic acid [cytosol]

156. R 3 Hydroxyphenyl acid transport diffusion C80   periplasm (RHAP80tpp)
   3 Hydroxy 8 phenyloctanoic acid [periplasm] <-> 3 Hydroxy 8 phenyloctanoic acid [cytosol]

157. D-ribose transport via ABC system (periplasm) (RIBabcpp), EC 3.6.3.17
   ATP [cytosol] + H2O [cytosol] + D-Ribose [periplasm] -> ADP [cytosol] + H+ [cytosol] + Phosphate [cytosol] + D-Ribose [cytosol]
   Genes: k141_56_129 or k141_57_18
   Rhea 29903, 29904; MetaNetX MNXR104034

158. L-rhamnose transport via proton symport (periplasm) (RMNtpp)
   H+ [periplasm] + L-Rhamnose [periplasm] -> H+ [cytosol] + L-Rhamnose [cytosol]
   Genes: k141_220_19
   Rhea 29947, 29948; MetaNetX MNXR104041

159. Salmochelin S4 transport via ABC system periplasm (SALCHS4abcpp)
   ATP [cytosol] + H2O [cytosol] + Salmochelin-S4 [cytosol] -> ADP [cytosol] + H+ [cytosol] + Phosphate [cytosol] + Salmochelin-S4 [periplasm]
   Genes: k141_57_1
   MetaNetX MNXR104260

160. Sulfite transport via ABC system (periplasm) (SO3abcpp)
   ATP [cytosol] + H2O [cytosol] + Sulfite [periplasm] -> ADP [cytosol] + H+ [cytosol] + Phosphate [cytosol] + Sulfite [cytosol]
   Genes: k141_279_17 or (k141_158_35 and k141_279_17)
   MetaNetX MNXR104458

161. Sulfate transport via sodium symport (SO4t4pp_1)
   Sodium [periplasm] + Sulfate [periplasm] -> Sodium [cytosol] + Sulfate [cytosol]
   Genes: k141_103_20

162. D-tartrate transport via proton symport (3 H) (periplasm) (TARTt2_3pp)
   3 H+ [periplasm] + D-tartrate [periplasm] -> 3 H+ [cytosol] + D-tartrate [cytosol]
   Genes: k141_109_4
   MetaNetX MNXR104725

163. Thymidine transport in via proton symport (periplasm) (THMDt2pp)
   H+ [periplasm] + Thymidine [periplasm] -> H+ [cytosol] + Thymidine [cytosol]
   Genes: k141_56_77
   Rhea 29955, 29956; MetaNetX MNXR104818

164. L-threonine transport via ABC system (periplasm) (THRabcpp)
   ATP [cytosol] + H2O [cytosol] + L-Threonine [periplasm] -> ADP [cytosol] + H+ [cytosol] + Phosphate [cytosol] + L-Threonine [cytosol]
   Genes: k141_279_15
   MetaNetX MNXR104849

165. Trinitrotoluene transport via diffusion  periplasm to cytosol  irreversible (TNTtpp)
   2 4 6 Trinitrotoluene [periplasm] -> 2 4 6 Trinitrotoluene [cytosol]

166. Toluene transport via diffusion (TOLtpp)
   Toluene [periplasm] -> Toluene [cytosol]
   MetaNetX MNXR104917

167. Tetracycline transport (TTRCYCt2pp)
   H+ [periplasm] + Tetracycline [periplasm] -> H+ [cytosol] + Tetracycline [cytosol]

168. Uric acid transporter (URATEtpp)
   H+ [periplasm] + Urate [periplasm] -> H+ [cytosol] + Urate [cytosol]
   Genes: k141_146_83

169. Urea reversible transport via proton symport  2 H (UREA2t2pp)
   2 H+ [periplasm] + Urea [periplasm] -> 2 H+ [cytosol] + Urea [cytosol]
   Genes: k141_94_66

170. Urea transport via facilitate diffusion (periplasm) (UREAtpp)
   Urea [periplasm] <-> Urea [cytosol]
   Genes: k141_158_2 or k141_94_66
   Rhea 32799, 32800; MetaNetX MNXR105156

171. Uridine transport in via proton symport (periplasm) (URIt2pp)
   H+ [periplasm] + Uridine [periplasm] -> H+ [cytosol] + Uridine [cytosol]
   Genes: k141_56_77
   Rhea 29951, 29952; MetaNetX MNXR105166

172. L-valine transport via ABC system (periplasm) (VALabcpp)
   ATP [cytosol] + H2O [cytosol] + L-Valine [periplasm] -> ADP [cytosol] + H+ [cytosol] + Phosphate [cytosol] + L-Valine [cytosol]
   Genes: k141_220_38 or k141_239_4 or k141_279_15 or (k141_235_25 and k141_279_15)
   Rhea 29803, 29804; MetaNetX MNXR105187

173. Xanthine transport in via proton symport (periplasm) (XANt2pp)
   H+ [periplasm] + Xanthine [periplasm] -> H+ [cytosol] + Xanthine [cytosol]
   Genes: k141_146_83
   Rhea 29663, 29664; MetaNetX MNXR105227

174. Xanthosine transport via proton symport (periplasm) (XTSNt2rpp)
   H+ [periplasm] + Xanthosine [periplasm] -> H+ [cytosol] + Xanthosine [cytosol]
   Genes: k141_56_77
   Rhea 28939, 28940; MetaNetX MNXR105246

175. D-xylose transport via ABC system (periplasm) (XYLabcpp)
   ATP [cytosol] + H2O [cytosol] + D-Xylose [periplasm] -> ADP [cytosol] + H+ [cytosol] + Phosphate [cytosol] + D-Xylose [cytosol]
   Genes: k141_239_4
   Rhea 29899, 29900; MetaNetX MNXR105268

176. D-xylose transport in via proton symport (periplasm) (XYLt2pp)
   H+ [periplasm] + D-Xylose [periplasm] -> H+ [cytosol] + D-Xylose [cytosol]
   Genes: k141_127_30 or k141_56_12 or k141_64_23
   Rhea 28959, 28960; MetaNetX MNXR105271

177. 4-hydroxybenzoate transport out via antiporter (4HBZt3pp)
   4-Hydroxybenzoate [cytosol] + H+ [periplasm] -> 4-Hydroxybenzoate [periplasm] + H+ [cytosol]
   Genes: k141_253_9

178. UHBZ1t LPAREN pp RPAREN (UHBZ1t_pp)
   4-Hydroxybenzoate [periplasm] + H+ [periplasm] -> 4-Hydroxybenzoate [cytosol] + H+ [cytosol]
   MetaNetX MNXR105109

179. Autoinducer-2 ABC transporter (AI2abcpp)
   ATP [cytosol] + H2O [cytosol] + (2R,4S)-2-methyl-2,3,3,4-tetrahydroxytetrahydrofuran [periplasm] -> ADP [cytosol] + H+ [cytosol] + (2R,4S)-2-methyl-2,3,3,4-tetrahydroxytetrahydrofuran [cytosol] + Phosphate [cytosol]
   Genes: k141_57_18

180. Quorum signal AI-2 exporter (AI2tpp)
   (2R,4S)-2-methyl-2,3,3,4-tetrahydroxytetrahydrofuran [cytosol] -> (2R,4S)-2-methyl-2,3,3,4-tetrahydroxytetrahydrofuran [periplasm]

181. Lysine/Cadaverine antiporter (periplasm) (CADVtpp)
   1,5-Diaminopentane [cytosol] + H+ [periplasm] + L-Lysine [periplasm] -> 1,5-Diaminopentane [periplasm] + H+ [cytosol] + L-Lysine [cytosol]
   MetaNetX MNXR96445

182. L-lysine transport out via proton antiport (cytoplasm to periplasm) (LYSt3pp)
   H+ [periplasm] + L-Lysine [cytosol] -> H+ [cytosol] + L-Lysine [periplasm]
   Genes: k141_57_23
   MetaNetX MNXR101267

183. L-lysine transport via ABC system (periplasm) (LYSabcpp), EC 3.6.3.21
   ATP [cytosol] + H2O [cytosol] + L-Lysine [periplasm] -> ADP [cytosol] + H+ [cytosol] + L-Lysine [cytosol] + Phosphate [cytosol]
   Genes: k141_120_17 or k141_220_38 or k141_71_8
   Rhea 29887, 29888; MetaNetX MNXR101265

184. Cadmium (Cd+2) transport out via proton antiport (periplasm) (CD2t4pp)
   Cadmium [cytosol] + H+ [periplasm] + Potassium [periplasm] -> Cadmium [periplasm] + H+ [cytosol] + Potassium [cytosol]
   Genes: k141_94_7 or (k141_40_30 and k141_94_7) or (k141_94_7 and k141_94_8) or (k141_40_30 and k141_94_7 and k141_94_8)
   MetaNetX MNXR96498

185. Ammonium transport out via K+ antiport (periplasm) (NH4t4pp)
   Potassium [cytosol] + Ammonium [periplasm] -> Potassium [periplasm] + Ammonium [cytosol]
   Genes: k141_19_54
   MetaNetX MNXR101952

186. Cobalt transport out via proton antiporter (periplasm) (COBALTt4pp)
   Co2+ [cytosol] + H+ [periplasm] + Potassium [periplasm] -> Co2+ [periplasm] + H+ [cytosol] + Potassium [cytosol]
   Genes: k141_94_7 or (k141_40_30 and k141_94_7) or (k141_94_7 and k141_94_8) or (k141_40_30 and k141_94_7 and k141_94_8)
   MetaNetX MNXR96822

187. Iron(II) transport out via antiport (periplasm) (FE2t4pp)
   Fe2+ [cytosol] + H+ [periplasm] + Potassium [periplasm] -> Fe2+ [periplasm] + H+ [cytosol] + Potassium [cytosol]
   Genes: k141_94_7 or (k141_40_30 and k141_94_7) or (k141_94_7 and k141_94_8) or (k141_40_30 and k141_94_7 and k141_94_8)
   MetaNetX MNXR99507

188. Iron (II) transport via ABC system (GTP) (periplasm) (FE2Gabcpp)
   Fe2+ [periplasm] + GTP [cytosol] + H2O [cytosol] -> Fe2+ [cytosol] + GDP [cytosol] + H+ [cytosol] + Phosphate [cytosol]
   Genes: k141_0_2
   MetaNetX MNXR99502

189. H+/K+ gastric/non-gastric P-ATPase and ABC ATPase (periplasm) (HKtpp), EC 3.6.3.10, 3.6.3.12
   ATP [cytosol] + H2O [cytosol] + Potassium [periplasm] -> ADP [cytosol] + H+ [periplasm] + Potassium [cytosol] + Phosphate [cytosol]
   Genes: k141_220_50 and k141_220_51 and k141_220_52
   Rhea 16777, 16778; MetaNetX MNXR100657

190. Nickel transport out via antiport (periplasm) (NI2t4pp)
   H+ [periplasm] + Potassium [periplasm] + Nickel [cytosol] -> H+ [cytosol] + Potassium [cytosol] + Nickel [periplasm]
   Genes: k141_94_7 or (k141_40_30 and k141_94_7) or (k141_94_7 and k141_94_8) or (k141_40_30 and k141_94_7 and k141_94_8)
   MetaNetX MNXR101957

191. Zinc transport out via antiport (periplasm) (ZN2t4pp)
   H+ [periplasm] + Potassium [periplasm] + Zinc [cytosol] -> H+ [cytosol] + Potassium [cytosol] + Zinc [periplasm]
   Genes: k141_94_7 or (k141_40_30 and k141_94_7) or (k141_94_7 and k141_94_8) or (k141_40_30 and k141_94_7 and k141_94_8)
   MetaNetX MNXR105279

192. Chromate transport via ABC system (periplasm) (CRO4abcpp)
   ATP [cytosol] + Chromate [periplasm] + H2O [cytosol] -> ADP [cytosol] + Chromate [cytosol] + H+ [cytosol] + Phosphate [cytosol]
   Genes: k141_279_17 or (k141_158_35 and k141_279_17)
   MetaNetX MNXR96912

193. Chromate transport out via proton antiport (cytoplasm to periplasm) (CRO4t3pp)
   Chromate [cytosol] + H+ [periplasm] -> Chromate [periplasm] + H+ [cytosol]
   Genes: k141_56_139
   MetaNetX MNXR96913

194. L-cysteine export via ABC system (cytoplasm to periplasm) (CYSabc2pp), EC 3.6.3.21
   ATP [cytosol] + L-Cysteine [cytosol] + H2O [cytosol] -> ADP [cytosol] + L-Cysteine [periplasm] + H+ [cytosol] + Phosphate [cytosol]
   Genes: k141_239_4 or k141_263_19 or k141_57_1
   Rhea 29783, 29784; MetaNetX MNXR97026

195. L-cysteine uptake via ABC system (periplasm) (CYSabcpp), EC 3.6.3.21
   ATP [cytosol] + L-Cysteine [periplasm] + H2O [cytosol] -> ADP [cytosol] + L-Cysteine [cytosol] + H+ [cytosol] + Phosphate [cytosol]
   Genes: k141_57_120
   Rhea 29783, 29784; MetaNetX MNXR97025

196. Guanosine transport in via proton symport (periplasm) (GSNt2pp)
   Guanosine [periplasm] + H+ [periplasm] -> Guanosine [cytosol] + H+ [cytosol]
   Genes: k141_56_77
   MetaNetX MNXR100434

197. Guanosine transport out via proton antiport (periplasm) (GSNt3pp)
   Guanosine [cytosol] + H+ [periplasm] -> Guanosine [periplasm] + H+ [cytosol]
   Genes: k141_239_25

198. Inosine transport in via proton symport (periplasm) (INSt2pp)
   H+ [periplasm] + Inosine [periplasm] -> H+ [cytosol] + Inosine [cytosol]
   Genes: k141_56_77
   Rhea 29963, 29964; MetaNetX MNXR100850

199. Inosine transport out via proton antiport (perisplasm) (INSt3pp)
   H+ [periplasm] + Inosine [cytosol] -> H+ [cytosol] + Inosine [periplasm]
   Genes: k141_239_25

200. Melibiose transport in via symport (periplasm) (MELIBt2pp)
   H+ [periplasm] + Melibiose [periplasm] -> H+ [cytosol] + Melibiose [cytosol]
   Genes: k141_56_12
   MetaNetX MNXR138587

201. Melibiose transport in via antiport (periplasm) (MELIBt3ipp)
   H+ [periplasm] + Melibiose [cytosol] -> H+ [cytosol] + Melibiose [periplasm]
   MetaNetX MNXR138588

202. Manganese transport in via permease (no H+) (MN2tipp)
   Manganese [cytosol] -> Manganese [periplasm]
   Genes: k141_97_13

203. Manganese (Mn+2) transport in via proton symport (periplasm) (MNt2pp)
   H+ [periplasm] + Manganese [periplasm] -> H+ [cytosol] + Manganese [cytosol]
   Genes: k141_146_77 or k141_40_42
   Rhea 29007, 29008; MetaNetX MNXR101681

204. Protoheme transport via ABC system  periplasm to cytosol (PHEME2abcpp)
   ATP [cytosol] + H2O [cytosol] + Protoheme [periplasm] -> ADP [cytosol] + H+ [cytosol] + Protoheme [cytosol] + Phosphate [cytosol]
   Genes: k141_283_2

205. Protoheme transport via ABC system (periplasm) (PHEMEabcpp), EC 3.6.3.41
   ATP [cytosol] + H2O [cytosol] + Protoheme [cytosol] -> ADP [cytosol] + H+ [cytosol] + Protoheme [periplasm] + Phosphate [cytosol]
   Genes: k141_12_132 or k141_239_4
   Rhea 19261, 19262; MetaNetX MNXR102624

206. Spermidine transport via ABC system (periplasm) (SPMDabcpp), EC 3.6.3.31
   ATP [cytosol] + H2O [cytosol] + Spermidine [periplasm] -> ADP [cytosol] + H+ [cytosol] + Phosphate [cytosol] + Spermidine [cytosol]
   Genes: k141_158_37 or (k141_158_35 and k141_158_37) or (k141_158_35 and k141_158_36 and k141_158_37)
   Rhea 29999, 30000; MetaNetX MNXR104494

207. Spermidine transport out via proton antiport (periplasm) (SPMDt3pp)
   H+ [periplasm] + Spermidine [cytosol] -> H+ [cytosol] + Spermidine [periplasm]
   Genes: k141_202_15
   Rhea 28735, 28736; MetaNetX MNXR104497

208. Uracil transport in via proton symport (periplasm) (URAt2pp)
   H+ [periplasm] + Uracil [periplasm] -> H+ [cytosol] + Uracil [cytosol]
   Genes: k141_146_83
   Rhea 29239, 29240; MetaNetX MNXR105148

209. Uracil export via facillitated diffusion (periplasm) (URAtpp)
   Uracil [cytosol] -> Uracil [periplasm]